Tetracycline biosynthesis - Streptomyces sp. CCM_MD2014
KEGG pathway strd00253
Organism: Streptomyces sp. CCM_MD2014 (Prokaryotes > Bacteria > Actinomycetota > Streptomyces)
The steps and any description are KEGG's general ones. This genome's genes are matched to them by orthology.
Class: Metabolism > Metabolism of terpenoids and polyketides

[Reactions]
* Pretetramid => 6-Methylpretetramide. S-Adenosyl-L-methionine + Pretetramid <=> S-Adenosyl-L-homocysteine + 6-Methylpretetramide (R09189, EC 2.1.1.-). Catalysed by C-methyltransferase: NI25_35540.
* Tetracycline => Chlortetracycline. Tetracycline + FADH2 + Cl- + Oxygen + H+ <=> Chlortetracycline + FAD + 2 H2O (R11478, EC 1.14.19.49). Catalysed by tetracycline 7-halogenase / FADH2 O2-dependent halogenase: NI25_18925, NI25_32825.
* Malonyl-CoA + Malonamoyl-[acyl-carrier protein] => 18-Carbamoyl-3,5,7,9,11,13,15,17-octaoxooctadecanoyl-[acp]. Malonamoyl-[acyl-carrier protein] + 8 Malonyl-CoA <=> 18-Carbamoyl-3,5,7,9,11,13,15,17-octaoxooctadecanoyl-[acp] + 8 CO2 + 8 CoA (R11516, EC 2.3.1.260). Catalysed by minimal PKS ketosynthase (KS/KS alpha): NI25_18955; minimal PKS chain-length factor (CLF/KS beta): NI25_18960; minimal PKS acyl carrier protein: NI25_18965.
* 18-Carbamoyl-3,5,7,9,11,13,15,17-octaoxooctadecanoyl-[acp] => C-9 Reduced nonaketamide. 18-Carbamoyl-3,5,7,9,11,13,15,17-octaoxooctadecanoyl-[acp] + NADPH + H+ <=> C-9 Reduced nonaketamide + NADP+ (R06642, EC 1.1.1.-). Catalysed by ketoreductase: NI25_18970.
